Path2Models BMID000000142697: D-Glutamine and D-glutamate metabolism
Organism: Xanthomonas oryzae pv. oryzicola BLS256
5 reactions and 8 genes.
The model assigns no subsystems; reactions are grouped by the KEGG pathway of their KEGG reaction, so a group may be only a fragment of its pathway. Arrows are two-way because the pipeline did not curate directions.

reaction | equation | compartment | EC | gene rule | PMID
UDP-N-acetylmuramoyl-L-alanine:D-glutamate ligase(ADP-forming) | H(+) + ADP + phosphate + UDP-N-acetylmuramoyl-L-alanyl-D-glutamate(4-) ⇌ UDP-N-acetylmuramoyl-L-alaninate(3-) + ATP + D-glutamate | intracellular | 6.3.2.9 | XOC_1508 | -
UDP-N-acetylmuramate:L-alanine ligase (ADP-forming) | H(+) + UDP-N-acetylmuramoyl-L-alaninate(3-) + ADP + phosphate ⇌ ATP + L-alanine zwitterion + UDP-N-acetyl-alpha-D-muramate | intracellular | 6.3.2.8 | XOC_0844 | -
L-Glutamine amidohydrolase | H2O + L-glutamine zwitterion ⇌ NH4(+) + L-glutamate | intracellular | 1.4.1.13, 1.4.7.1, 3.5.1.2, 3.5.1.38, 4.3.3.6, 6.3.5.4, 6.3.5.5 | XOC_0293 or XOC_1996 or XOC_1999 | -
L-glutamate:NAD+ oxidoreductase (deaminating) | H2O + NAD(+) + L-glutamate ⇌ H(+) + NADH(2-) + NH4(+) + 2-oxoglutarate | intracellular | 1.4.1.2, 1.4.1.3, 1.4.1.4 | XOC_1981 or XOC_0134 or XOC_0135 | -
L-Glutamate:NADP+ oxidoreductase (deaminating) | H2O + NADP(+) + L-glutamate ⇌ H(+) + NH4(+) + 2-oxoglutarate + NADPH | intracellular | 1.4.1.13, 1.4.1.2, 1.4.1.3, 1.4.1.4 | XOC_0134 or XOC_0135 or XOC_1981 | -